One subsystem of Lactobacillus parabuchneri strain FAM23279 (Tjmoutinho/Lactobacillus), a genome-scale metabolic model of Lentilactobacillus parabuchneri: 3 reactions and 2 genes.
The model file names no subsystems; reactions are grouped by the subsystem or pathway that their identifiers have in BiGG, VMH, KEGG or MetaCyc, so a group may be only a fragment of its pathway.

- L-3-Aminobutyryl-CoA ⇌ NH3 + H+ + Crotonyl-CoA in the cytosol. L-3-Aminobutyryl-CoA ammonia-lyase (EC 4.3.1.14), encoded by 152331_._31_._peg_._1060.
- 2-Oxo-6-aminocaproate → H2O + H+ + delta1-Piperideine-2-carboxylate in the cytosol. 6-Amino-2-oxohexanoate cyclation, no gene assigned.
- H2O + NADP + Lysopine ⇌ NADPH + Pyruvate + L-Lysine + H+ in the cytosol. N2-(D-1-carboxylethyl)-L-lysine:NADP+ oxidoreductase (L-lysine-forming) (EC 1.5.1.16), encoded by 152331_._31_._peg_._1842.

Genes: 152331_._31_._peg_._1060, 152331_._31_._peg_._1842

Subsystem: Lysine degradation